A KEGG organism pathway
Organism: Aeromonas salmonicida O23A (Prokaryotes > Bacteria > other Gammaproteobacteria > Aeromonas)
Derived from the reference map by orthology, which does not show that the pathway is active here.

Reactions:
- 5-Carboxy-2-pentenoyl-CoA => (3S)-3-Hydroxyadipyl-CoA. 5-Carboxy-2-pentenoyl-CoA + H2O <=> (3S)-3-Hydroxyadipyl-CoA (R06942, EC 4.2.1.17). Catalysed by 3-hydroxyacyl-CoA dehydrogenase / enoyl-CoA hydratase / 3-hydroxybutyryl-CoA epimerase: O23A_p1313; 3-hydroxyacyl-CoA dehydrogenase / enoyl-CoA hydratase / 3-hydroxybutyryl-CoA epimerase / enoyl-CoA isomerase: O23A_p3753.
- (3S)-3-Hydroxyadipyl-CoA => 3-Oxoadipyl-CoA. (3S)-3-Hydroxyadipyl-CoA + NAD+ <=> 3-Oxoadipyl-CoA + NADH + H+ (R06941, EC 1.1.1.35). Catalysed by 3-hydroxyacyl-CoA dehydrogenase / enoyl-CoA hydratase / 3-hydroxybutyryl-CoA epimerase: O23A_p1313; 3-hydroxyacyl-CoA dehydrogenase / enoyl-CoA hydratase / 3-hydroxybutyryl-CoA epimerase / enoyl-CoA isomerase: O23A_p3753.

This pathway is Caprolactam degradation - Aeromonas salmonicida O23A.
KEGG pathway aeo00930
Class: Metabolism > Xenobiotics biodegradation and metabolism
